EMBL GEMs Stenotrophomonas maltophilia K279a: Purine and Pyrimidine Biosynthesis
Organism: Stenotrophomonas maltophilia K279a
23 reactions and 22 genes.
The model file names no subsystems; reactions are grouped by the subsystem or pathway that their identifiers have in BiGG, VMH, KEGG or MetaCyc, so a group may be only a fragment of its pathway.

1. Adenylosuccinate synthase (ADSS), EC 6.3.4.4
   L-Aspartate + GTP + IMP -> N6-(1,2-Dicarboxyethyl)-AMP + GDP + 2 H+ + Phosphate  (cytosol)
   Genes: K7574_RS15590

2. Adenylsuccinate lyase (ADSL1r), EC 4.3.2.2
   N6-(1,2-Dicarboxyethyl)-AMP <-> AMP + Fumarate  (cytosol)
   Genes: purB

3. Adenylosuccinate lyase (ADSL2r), EC 4.3.2.2
   (S)-2-[5-Amino-1-(5-phospho-D-ribosyl)imidazole-4-carboxamido]succinate <-> 5-Amino-1-(5-Phospho-D-ribosyl)imidazole-4-carboxamide + Fumarate  (cytosol)
   Genes: purB

4. Phosphoribosylaminoimidazolecarboxamide formyltransferase (AICART), EC 2.1.2.3
   10-Formyltetrahydrofolate + 5-Amino-1-(5-Phospho-D-ribosyl)imidazole-4-carboxamide <-> 5-Formamido-1-(5-phospho-D-ribosyl)imidazole-4-carboxamide + 5,6,7,8-Tetrahydrofolate  (cytosol)
   Genes: WP_012481416.1

5. IMP cyclohydrolase (IMPC), EC 3.5.4.10
   H2O + IMP <-> 5-Formamido-1-(5-phospho-D-ribosyl)imidazole-4-carboxamide  (cytosol)
   Genes: WP_012481416.1

6. Phosphoribosylglycinamide formyltransferase (GARFT), EC 2.1.2.2
   10-Formyltetrahydrofolate + N1-(5-Phospho-D-ribosyl)glycinamide <-> N2-Formyl-N1-(5-phospho-D-ribosyl)glycinamide + H+ + 5,6,7,8-Tetrahydrofolate  (cytosol)
   Genes: WP_012479348.1

7. Phosphoribosylformylglycinamidine synthase (PRFGS), EC 6.3.5.3
   ATP + N2-Formyl-N1-(5-phospho-D-ribosyl)glycinamide + L-Glutamine + H2O -> ADP + 2-(Formamido)-N1-(5-phospho-D-ribosyl)acetamidine + L-Glutamate + H+ + Phosphate  (cytosol)
   Genes: WP_043033863.1

8. Phosphoribosylaminoimidazole synthase (PRAIS), EC 6.3.3.1
   ATP + 2-(Formamido)-N1-(5-phospho-D-ribosyl)acetamidine -> ADP + 5-amino-1-(5-phospho-D-ribosyl)imidazole + 2 H+ + Phosphate  (cytosol)
   Genes: purM

9. Aspartate carbamoyltransferase (ASPCT), EC 2.1.3.2
   L-Aspartate + Carbamoyl phosphate -> N-Carbamoyl-L-aspartate + H+ + Phosphate  (cytosol)
   Genes: WP_005412492.1

10. Dihydroorotase (DHORTS), EC 3.5.2.3
   (S)-Dihydroorotate + H2O <-> N-Carbamoyl-L-aspartate + H+  (cytosol)
   Genes: WP_012480835.1 or WP_012481231.1

11. CTP synthase (glutamine) (CTPS2), EC 6.3.4.2
   ATP + L-Glutamine + H2O + UTP -> ADP + CTP + L-Glutamate + 2 H+ + Phosphate  (cytosol)
   Genes: pyrG

12. Dihydoorotic acid dehydrogenase (quinone8) (DHORD2)
   (S)-Dihydroorotate + Ubiquinone-8 -> Orotate + Ubiquinol-8  (cytosol)
   Genes: K7574_RS09080

13. Orotate phosphoribosyltransferase (ORPT), EC 2.4.2.10
   Orotidine 5'-phosphate + Diphosphate <-> Orotate + 5-Phospho-alpha-D-ribose 1-diphosphate  (cytosol)
   Genes: pyrE

14. Glutamine phosphoribosyldiphosphate amidotransferase (GLUPRT), EC 2.4.2.14
   L-Glutamine + H2O + 5-Phospho-alpha-D-ribose 1-diphosphate -> L-Glutamate + Diphosphate + 5-Phospho-beta-D-ribosylamine  (cytosol)
   Genes: purF

15. Phosphoribosylglycinamide synthase (PRAGSr), EC 6.3.4.13
   ATP + Glycine + 5-Phospho-beta-D-ribosylamine <-> ADP + N1-(5-Phospho-D-ribosyl)glycinamide + H+ + Phosphate  (cytosol)
   Genes: WP_005414660.1

16. GAR transformylase-T (GART), EC 2.1.2.-
   ATP + Formate + N1-(5-Phospho-D-ribosyl)glycinamide -> ADP + N2-Formyl-N1-(5-phospho-D-ribosyl)glycinamide + H+ + Phosphate  (cytosol)
   Genes: WP_012479445.1

17. Dihydroorotic acid (menaquinone-8) (DHORD5)
   (S)-Dihydroorotate + Menaquinone 8 -> Menaquinol 8 + Orotate  (cytosol)
   Genes: K7574_RS09080

18. Dihydoorotic acid dehydrogenase  irreversible (DHORDi), EC 1.3.99.11
   (S)-Dihydroorotate + O2 -> Hydrogen peroxide + Orotate  (cytosol)
   Genes: K7574_RS09080

19. IMP dehydrogenase (IMPD), EC 1.1.1.205
   H2O + IMP + Nicotinamide adenine dinucleotide -> H+ + Nicotinamide adenine dinucleotide - reduced + Xanthosine 5'-phosphate  (cytosol)
   Genes: WP_005409308.1 or K7574_RS15810

20. GMP synthase (GMPS), EC 6.3.5.2
   ATP + Ammonium + Xanthosine 5'-phosphate -> AMP + GMP + 2 H+ + Diphosphate  (cytosol)
   Genes: WP_005410057.1 or WP_012481650.1

21. GMP synthase (GMPS2), EC 6.3.5.2
   ATP + L-Glutamine + H2O + Xanthosine 5'-phosphate -> AMP + L-Glutamate + GMP + 2 H+ + Diphosphate  (cytosol)
   Genes: WP_005410057.1 or WP_012479957.1 or WP_012481650.1

22. Orotidine-5'-phosphate decarboxylase (OMPDC), EC 4.1.1.23
   H+ + Orotidine 5'-phosphate -> CO2 + UMP  (cytosol)
   Genes: pyrF

23. Phosphoribosylaminoimidazolesuccinocarboxamide synthase (PRASCSi), EC 6.3.2.6
   5-amino-1-(5-phospho-D-ribosyl)imidazole-4-carboxylate + L-Aspartate + ATP -> (S)-2-[5-Amino-1-(5-phospho-D-ribosyl)imidazole-4-carboxamido]succinate + ADP + H+ + Phosphate  (cytosol)
   Genes: WP_012481445.1

Genes: purB, K7574_RS15590, WP_012481416.1, WP_005412492.1, pyrG, K7574_RS09080, WP_012480835.1, WP_012481231.1, WP_012479348.1, WP_012479445.1, purF, WP_005410057.1, WP_012481650.1, WP_012479957.1, WP_005409308.1, K7574_RS15810, pyrF, pyrE, WP_005414660.1, purM, WP_012481445.1, WP_043033863.1